One subsystem of GCA_000026225.1 (dienerlab/2026_strain_course), a genome-scale metabolic model of an organism or community that the file does not name: 24 reactions and 25 genes.

- NAD + L-Malate => CO2 + Pyruvate + NADH in the cytosol. (S)-malate:NAD+ oxidoreductase (decarboxylating) (EC 1.1.1.38), encoded by CU928158_2_1406 or CU928158_2_657.
- H2O + Pyruvate + ATP => Phosphate + 3 H+ + AMP + Phosphoenolpyruvate in the cytosol. ATP:pyruvate,water phosphotransferase (EC 2.7.9.2), encoded by CU928158_2_1272.
- ATP + Oxaloacetate <=> CO2 + ADP + Phosphoenolpyruvate in the cytosol. ATP:oxaloacetate carboxy-lyase (transphosphorylating;phosphoenolpyruvate-forming) (EC 4.1.1.49), encoded by CU928158_2_3199.
- 2-Phospho-D-glycerate <=> H2O + Phosphoenolpyruvate in the cytosol. 2-phospho-D-glycerate hydro-lyase (phosphoenolpyruvate-forming) (EC 4.2.1.11), encoded by CU928158_2_267.
- NADP + L-Malate => CO2 + Pyruvate + NADPH in the cytosol. (S)-Malate:NADP+ oxidoreductase(oxaloacetate-decarboxylating) (EC 1.1.1.40), encoded by CU928158_2_657.
- NAD + L-Malate <=> H+ + NADH + Oxaloacetate in the cytosol. (S)-malate:NAD+ oxidoreductase (EC 1.1.1.37), encoded by CU928158_2_3056.
- H+ + Oxaloacetate => CO2 + Pyruvate in the cytosol. oxaloacetate carboxy-lyase (pyruvate-forming) (EC 1.1.1.40), encoded by CU928158_2_1141 or CU928158_2_1406 or CU928158_2_25 or CU928158_2_26 or CU928158_2_657.
- H2O + D-fructose-1,6-bisphosphate => Phosphate + D-fructose-6-phosphate in the cytosol. D-Fructose-1,6-bisphosphate 1-phosphohydrolase (EC 3.1.3.11), encoded by CU928158_2_2226 or CU928158_2_2508 or CU928158_2_2719 or CU928158_2_3634 or CU928158_2_4079.
- D-glucose-6-phosphate <=> D-fructose-6-phosphate in the cytosol. D-glucose-6-phosphate aldose-ketose-isomerase (EC 5.3.1.9), encoded by CU928158_2_3888.
- beta-D-Glucose 6-phosphate <=> D-fructose-6-phosphate in the cytosol. beta-D-Glucose 6-phosphate ketol-isomerase (EC 5.3.1.9), encoded by CU928158_2_3888.
- D-fructose-1,6-bisphosphate <=> Glycerone-phosphate + Glyceraldehyde3-phosphate in the cytosol. D-fructose-1,6-bisphosphate D-glyceraldehyde-3-phosphate-lyase (glycerone-phosphate-forming) (EC 4.1.2.13), encoded by CU928158_2_2072 or CU928158_2_2714 or CU928158_2_4122.
- Glyceraldehyde3-phosphate <=> Glycerone-phosphate in the cytosol. D-glyceraldehyde-3-phosphate aldose-ketose-isomerase (EC 5.3.1.1), encoded by CU928158_2_3640.
- Sedoheptulose 1,7-bisphosphate <=> Glycerone-phosphate + D-Erythrose4-phosphate in the cytosol. Sedoheptulose 1,7-bisphosphate D-glyceraldehyde-3-phosphate-lyase (EC 4.1.2.13), encoded by CU928158_2_2072 or CU928158_2_2714 or CU928158_2_4122.
- D-fructose-1-phosphate <=> Glycerone-phosphate + D-Glyceraldehyde in the cytosol. D-Fructose 1-phosphate D-glyceraldehyde-3-phosphate-lyase (EC 4.1.2.13), encoded by CU928158_2_2072 or CU928158_2_2714 or CU928158_2_4122.
- 1,6-di-O-phosphonato-beta-D-fructofuranose <=> Glycerone-phosphate + Glyceraldehyde3-phosphate in the cytosol. beta-D-fructose-1,6-bisphosphate D-glyceraldehyde-3-phosphate-lyase (glycerone-phosphate-forming) (EC 4.1.2.13), encoded by CU928158_2_2072 or CU928158_2_2714 or CU928158_2_4122.
- Phosphate + NAD + Glyceraldehyde3-phosphate <=> H+ + NADH + 1,3-Bisphospho-D-glycerate in the cytosol. D-Glyceraldehyde-3-phosphate:NAD+ oxidoreductase(phosphorylating) (EC 1.2.1.12), encoded by CU928158_2_1208 or CU928158_2_1491 or CU928158_2_2716.
- ATP + 3-Phosphoglycerate <=> ADP + 1,3-Bisphospho-D-glycerate in the cytosol. ATP:3-phospho-D-glycerate 1-phosphotransferase (EC 2.7.2.3), encoded by CU928158_2_2715.
- 2-Phospho-D-glycerate <=> 3-Phosphoglycerate in the cytosol. 2-Phospho-D-glycerate 2,3-phosphomutase (EC 5.4.2.12), encoded by CU928158_2_2237 or CU928158_2_3427.
- D-glucose-6-phosphate <=> beta-D-Glucose 6-phosphate in the cytosol. alpha-D-Glucose 6-phosphate ketol-isomerase (EC 5.3.1.9), encoded by CU928158_2_3888.
- NAD + 3-(3,5-Diiodo-4-hydroxyphenyl)lactate <=> H+ + NADH + 3,5-Diiodo-4-hydroxyphenylpyruvate in the cytosol. 3-(3,5-Diiodo-4-hydroxyphenyl)lactate:NAD+ oxidoreductase (EC 1.1.1.37), encoded by CU928158_2_3056.
- 3-Phospho-D-erythronate <=> H2O + Phosphoenol-4-deoxy-3-tetrulosonate in the cytosol. 3-Phospho-D-erythronate hydro-lyase (EC 4.2.1.11), encoded by CU928158_2_267.
- 6-O-phosphonato-alpha-D-glucopyranose <=> 6-O-phosphonato-beta-D-fructofuranose in the cytosol. alpha-D-Glucose 6-phosphate ketol-isomerase (EC 5.3.1.9), encoded by CU928158_2_3888.
- H2O + 1,6-di-O-phosphonato-beta-D-fructofuranose => Phosphate + 6-O-phosphonato-beta-D-fructofuranose in the cytosol. beta-D-Fructose 1,6-bisphosphate 1-phosphohydrolase (EC 3.1.3.11), encoded by CU928158_2_2226 or CU928158_2_2508 or CU928158_2_2719 or CU928158_2_3634 or CU928158_2_4079.
- H2O + 1,6-di-O-phosphonato-beta-D-fructofuranose => Phosphate + D-fructose-6-phosphate in the cytosol. Fructose-bisphosphatase (EC 3.1.3.11), encoded by CU928158_2_2226 or CU928158_2_2508 or CU928158_2_2719 or CU928158_2_3634 or CU928158_2_4079.

Genes: CU928158_2_1272, CU928158_2_1406, CU928158_2_657, CU928158_2_1141, CU928158_2_25, CU928158_2_26, CU928158_2_3199, CU928158_2_3056, CU928158_2_267, CU928158_2_2226, CU928158_2_2508, CU928158_2_2719, CU928158_2_3634, CU928158_2_4079, CU928158_2_3888, CU928158_2_3640, CU928158_2_1208, CU928158_2_1491, CU928158_2_2716, CU928158_2_2072, CU928158_2_2714, CU928158_2_4122, CU928158_2_2715, CU928158_2_2237, CU928158_2_3427

Subsystem: gluconeogenesis I